Cofactor and Prosthetic Group Biosynthesis in Acetoanaerobium sticklandii DSM 519
Subsystem of EMBL GEMs Acetoanaerobium sticklandii DSM 519, a genome-scale metabolic model of Acetoanaerobium sticklandii DSM 519. It holds 95 reactions and 73 genes.
The model file names no subsystems; reactions are grouped by the subsystem or pathway that their identifiers have in BiGG, VMH, KEGG or MetaCyc, so a group may be only a fragment of its pathway.

1. 4-amino-4-deoxychorismate synthase (ADCS), EC 2.6.1.85
   Chorismate + L-Glutamine => 4-amino-4-deoxychorismate + L-Glutamate  (cytosol)
   Genes: WP_013361976.1 and WP_041487457.1

2. 4-aminobenzoate synthase (ADCL), EC 4.1.3.38
   4-amino-4-deoxychorismate => 4-Aminobenzoate + H+ + Pyruvate  (cytosol)
   Genes: WP_013361544.1 or WP_013361975.1

3. Dihydropteroate synthase (DHPS2), EC 2.5.1.15
   4-Aminobenzoate + 6-hydroxymethyl-dihydropterin pyrophosphate => Dihydropteroate + Diphosphate  (cytosol)
   Genes: WP_013361973.1

4. Dihydrofolate synthase (DHFS), EC 6.3.2.17
   ATP + Dihydropteroate + L-Glutamate => ADP + 7,8-Dihydrofolate + H+ + Phosphate  (cytosol)
   Genes: WP_013360842.1

5. Dihydrofolate reductase (DHFR), EC 1.5.1.3
   7,8-Dihydrofolate + H+ + NADPH <=> NADP+ + 5,6,7,8-Tetrahydrofolate  (cytosol)
   Genes: WP_013362682.1

6. 1-deoxy-D-xylulose 5-phosphate synthase (DXPS), EC 2.2.1.7
   Glyceraldehyde 3-phosphate + H+ + Pyruvate => CO2 + 1-deoxy-D-xylulose 5-phosphate  (cytosol)
   Genes: WP_013361556.1

7. 1-deoxy-D-xylulose reductoisomerase (DXPRIi), EC 1.1.1.267
   1-deoxy-D-xylulose 5-phosphate + H+ + NADPH => 2-C-methyl-D-erythritol 4-phosphate + NADP+  (cytosol)
   Genes: WP_013361911.1

8. 2-C-methyl-D-erythritol 4-phosphate cytidylyltransferase (MEPCT), EC 2.7.7.60
   2-C-methyl-D-erythritol 4-phosphate + CTP + H+ => 4-(cytidine 5'-diphospho)-2-C-methyl-D-erythritol + Diphosphate  (cytosol)
   Genes: WP_013362456.1

9. 4-(cytidine 5'-diphospho)-2-C-methyl-D-erythritol kinase (CDPMEK), EC 2.7.1.148
   4-(cytidine 5'-diphospho)-2-C-methyl-D-erythritol + ATP => 2-phospho-4-(cytidine 5'-diphospho)-2-C-methyl-D-erythritol + ADP + H+  (cytosol)
   Genes: WP_049779754.1

10. 2-C-methyl-D-erythritol 2,4-cyclodiphosphate synthase (MECDPS), EC 4.6.1.12
   2-phospho-4-(cytidine 5'-diphospho)-2-C-methyl-D-erythritol => 2-C-methyl-D-erythritol 2,4-cyclodiphosphate + CMP  (cytosol)
   Genes: WP_013362455.1

11. 2C-methyl-D-erythritol 2,4 cyclodiphosphate dehydratase (MECDPDH2)
   2-C-methyl-D-erythritol 2,4-cyclodiphosphate + NADH => 1-hydroxy-2-methyl-2-(E)-butenyl 4-diphosphate + H2O + NAD+  (cytosol)
   Genes: WP_013360470.1 or WP_013361909.1

12. 1-hydroxy-2-methyl-2-(E)-butenyl 4-diphosphate reductase (dmpp) (DMPPS), EC 1.17.1.2
   H+ + 1-hydroxy-2-methyl-2-(E)-butenyl 4-diphosphate + NADH => Dimethylallyl diphosphate + H2O + NAD+  (cytosol)
   Genes: WP_013361679.1

13. Dimethylallyltranstransferase (DMATT), EC 2.5.1.1
   Dimethylallyl diphosphate + Isopentenyl diphosphate => Geranyl diphosphate + Diphosphate  (cytosol)
   Genes: WP_013361558.1

14. Geranyltranstransferase (GRTT), EC 2.5.1.10
   Geranyl diphosphate + Isopentenyl diphosphate => Farnesyl diphosphate + Diphosphate  (cytosol)
   Genes: WP_013361558.1

15. Octaprenyl pyrophosphate synthase (OCTDPS), EC 2.5.1.90
   Farnesyl diphosphate + 5 Isopentenyl diphosphate => All-trans-Octaprenyl diphosphate + 5 Diphosphate  (cytosol)

16. 1,4-dihydroxy-2-naphthoate octaprenyltransferase (DHNAOT)
   1,4-Dihydroxy-2-naphthoate + All-trans-Octaprenyl diphosphate => 2-Demethylmenaquinone 8 + CO2 + H+ + Diphosphate  (cytosol)
   Genes: WP_013361630.1

17. Undecaprenyl diphosphate synthase (UDCPDPS), EC 2.5.1, 2.5.1.31, 2.5.1.
   Farnesyl diphosphate + 8 Isopentenyl diphosphate => 8 Diphosphate + Undecaprenyl diphosphate  (cytosol)
   Genes: WP_013361913.1

18. 1-hydroxy-2-methyl-2-(E)-butenyl 4-diphosphate reductase (ipdp) (IPDPS), EC 1.17.1.2
   H+ + 1-hydroxy-2-methyl-2-(E)-butenyl 4-diphosphate + NADH => H2O + Isopentenyl diphosphate + NAD+  (cytosol)
   Genes: WP_013361679.1

19. Thiazole phosphate synthesis (THZPSN)
   ATP + L-Cysteine + 1-deoxy-D-xylulose 5-phosphate + L-Tyrosine => 4-Methyl-5-(2-phosphoethyl)-thiazole + L-Alanine + AMP + CO2 + H+ + H2O + Diphosphate + 4-Hydroxy-benzyl alcohol  (cytosol)
   Genes: WP_013361064.1 or (WP_013361657.1 and WP_013362047.1)

20. Thiamine-phosphate diphosphorylase (TMPPP), EC 2.5.1.3
   2-Methyl-4-amino-5-hydroxymethylpyrimidine diphosphate + 4-Methyl-5-(2-phosphoethyl)-thiazole + H+ => Diphosphate + Thiamin monophosphate  (cytosol)
   Genes: WP_013362220.1

21. Thiamine-phosphate kinase (TMPK), EC 2.7.4.16
   ATP + Thiamin monophosphate => ADP + Thiamine diphosphate  (cytosol)

22. Acidphosphatase (THMDP), EC 3.1.3.2
   2 H2O + Thiamine diphosphate => H+ + 2 Phosphate + Thiamin  (cytosol)

23. Thiamine kinase (TMK), EC 2.7.1.89
   ATP + Thiamin => ADP + H+ + Thiamin monophosphate  (cytosol)
   Genes: WP_013362359.1

24. Alanine transaminase (ALATA_L2)
   L-Alanine + Pyridoxal 5'-phosphate => Pyridoxamine 5'-phosphate + Pyruvate  (cytosol)
   Genes: WP_013360641.1

25. Pyridoxamine 5'-phosphate oxidase (PYAM5PO), EC 1.4.3.5
   H2O + O2 + Pyridoxamine 5'-phosphate => Hydrogen peroxide + Ammonium + Pyridoxal 5'-phosphate  (cytosol)

26. D-alanine transaminase (ALATA_D2)
   D-Alanine + Pyridoxal 5'-phosphate => Pyridoxamine 5'-phosphate + Pyruvate  (cytosol)
   Genes: WP_013360641.1

27. Glutamyl-tRNA synthetase (GLUTRS), EC 6.1.1.24
   ATP + L-Glutamate + TRNA (Glu) => AMP + L-Glutamyl-tRNA(Glu) + Diphosphate  (cytosol)
   Genes: WP_013362454.1

28. Glutamyl-tRNA reductase (GLUTRR), EC 1.2.1.70
   L-Glutamyl-tRNA(Glu) + H+ + NADPH => L-Glutamate 1-semialdehyde + NADP+ + TRNA (Glu)  (cytosol)
   Genes: WP_041487113.1

29. Glutamate-1-semialdehyde aminotransferase (G1SAT), EC 5.4.3.8
   L-Glutamate 1-semialdehyde <=> 5-Amino-4-oxopentanoate  (cytosol)
   Genes: WP_013361217.1

30. Porphobilinogen synthase (PPBNGS), EC 4.2.1.24
   2 5-Amino-4-oxopentanoate => H+ + 2 H2O + Porphobilinogen  (cytosol)
   Genes: WP_013361216.1

31. Hydroxymethylbilane synthase (HMBS), EC 4.3.1.8
   H2O + 4 Porphobilinogen => Hydroxymethylbilane + 4 Ammonium  (cytosol)
   Genes: WP_013361214.1

32. Uroporphyrinogen-III synthase (UPP3S), EC 4.2.1.75
   Hydroxymethylbilane => H2O + Uroporphyrinogen III  (cytosol)
   Genes: WP_013361215.1

33. Uroporphyrinogen decarboxylase (uroporphyrinogen III) (UPPDC1), EC 4.1.1.37
   4 H+ + Uroporphyrinogen III => 4 CO2 + Coproporphyrinogen III  (cytosol)

34. Coproporphyrinogen oxidase (O2 required) (CPPPGO), EC 1.3.3.3
   Coproporphyrinogen III + 2 H+ + O2 => 2 CO2 + 2 H2O + Protoporphyrinogen IX  (cytosol)
   Genes: WP_013361515.1 or WP_013361797.1

35. Protoporphyrinogen oxidase (aerobic) (PPPGO), EC 1.3.3.4
   1.5 O2 + Protoporphyrinogen IX => 3 H2O + Protoporphyrin  (cytosol)
   Genes: WP_013362345.1

36. Ferrochelatase (FCLT), EC 4.99.1.1
   Fe2+ + Protoporphyrin => 2 H+ + Protoheme  (cytosol)

37. S-adenosylmethione:2-demthylmenaquinole methyltransferase (menaquinone 8) (AMMQLT8), EC 2.1.1.163
   2-Demethylmenaquinol 8 + S-Adenosyl-L-methionine => S-Adenosyl-L-homocysteine + H+ + Menaquinol 8  (cytosol)
   Genes: WP_013360917.1

38. 4-amino-2-methyl-5-phosphomethylpyrimidine synthetase (AMPMS2)
   5-amino-1-(5-phospho-D-ribosyl)imidazole + H2O + NAD+ => 4-Amino-2-methyl-5-phosphomethylpyrimidine + 2 Formate + 3 H+ + NADH  (cytosol)
   Genes: WP_013362219.1

39. Phosphomethylpyrimidine kinase (PMPK), EC 2.7.4.7
   4-Amino-2-methyl-5-phosphomethylpyrimidine + ATP => 2-Methyl-4-amino-5-hydroxymethylpyrimidine diphosphate + ADP  (cytosol)
   Genes: WP_013362222.1 or WP_013362616.1

40. L-aspartate oxidase (ASPO6), EC 1.4.3.16
   L-Aspartate + O2 => H+ + Hydrogen peroxide + Iminoaspartate  (cytosol)

41. Quinolinate synthase (QULNS), EC 2.5.1.72
   Dihydroxyacetone phosphate + Iminoaspartate => 2 H2O + Phosphate + Quinolinate  (cytosol)
   Genes: WP_013362013.1

42. Nicotinate-nucleotide diphosphorylase (carboxylating) (NNDPR), EC 2.4.2.19
   2 H+ + 5-Phospho-alpha-D-ribose 1-diphosphate + Quinolinate => CO2 + Nicotinate D-ribonucleotide + Diphosphate  (cytosol)
   Genes: WP_013362011.1

43. Biotin synthase (BTS3r), EC 2.8.1.6
   Dethiobiotin + 2 Sulfur <=> Biotin + Hydrogen sulfide  (cytosol)
   Genes: WP_013361065.1

44. Cyclic pyranopterin monophosphate synthase (CPMPS), EC 4.1.99.18
   GTP + H2O => Cyclic pyranopterin monophosphate + Diphosphate  (cytosol)

45. Molybdopterin synthase (MPTS)
   Cyclic pyranopterin monophosphate + Cu2+ + 2 MoaD Protein with thiocarboxylate => 5 H+ + 2 MoaD Protein with carboxylate + Molybdopterin  (cytosol)
   Genes: WP_013361044.1 and WP_013361873.1

46. Molybdopterin synthase sulfurylase (MPTSS)
   ATP + H+ + MoaD Protein with carboxylate => MoaD Protein with bound AMP + Diphosphate  (cytosol)
   Genes: WP_041487105.1

47. MoaD sulfuration (nadh, assumed) (MOADSUx)
   IscS with bound sulfur + MoaD Protein with bound AMP + NADH => AMP + IscS sulfur acceptor protein + MoaD Protein with thiocarboxylate + NAD+  (cytosol)
   Genes: WP_013361044.1 and WP_013361707.1

48. ISC Cysteine desulfuration (ICYSDS)
   L-Cysteine + IscS sulfur acceptor protein => L-Alanine + IscS with bound sulfur  (cytosol)
   Genes: WP_013361707.1

49. ISC [2Fe-2S] regeneration (I2FE2SR)
   [2Fe-1S] desulfurated iron-sulfur cluster + IscS with bound sulfur + IscU scaffold protein => 4 H+ + IscS sulfur acceptor protein + IscU with bound [2Fe-2S] cluster  (cytosol)
   Genes: WP_013361707.1 and WP_041487150.1

50. ISC [2Fe-2S] Synthesis II (I2FE2SS2)
   FADH2 + 2 Fe2+ + 2 IscS with bound sulfur + IscU with bound [2Fe-2S] cluster => FAD + 6 H+ + 2 IscS sulfur acceptor protein + IscU with two bound [2Fe-2S] clusters  (cytosol)
   Genes: WP_013361707.1 and WP_041487150.1

51. ISC [4Fe-4S] Reduction (I4FE4SR)
   FADH2 + 2 H+ + IscU with two bound [2Fe-2S] clusters => FAD + IscU with bound [4Fe-4S] cluster  (cytosol)
   Genes: WP_041487150.1 or (WP_013361707.1 and WP_041487150.1)

52. ISC [4Fe-4S] Transfer (I4FE4ST)
   4 H+ + IscU with bound [4Fe-4S] cluster => [4Fe-4S] iron-sulfur cluster + IscU scaffold protein  (cytosol)
   Genes: WP_013361707.1 and WP_041487150.1

53. Lipoate synthase (LIPOS)
   [4Fe-4S] iron-sulfur cluster + 2 S-Adenosyl-L-methionine + H+ + NAD+ + Octanoate (protein bound) => [2Fe-2S] iron-sulfur cluster + 2 5'-Deoxyadenosine + 2 Fe2+ + Lipoate (protein bound) + 2 L-Methionine + NADH  (cytosol)
   Genes: WP_013362300.1

54. Biotin synthase (BTS5)
   [2Fe-2S] iron-sulfur cluster + S-Adenosyl-L-methionine + Dethiobiotin => [2Fe-1S] desulfurated iron-sulfur cluster + Biotin + 5'-Deoxyadenosine + H+ + L-Methionine  (cytosol)

55. 5'-deoxyadenosine nuclosidase (5DOAN)
   5'-Deoxyadenosine + H2O => 5'-deoxyribose + Adenine  (cytosol)

56. ISC [2Fe-2S] Transfer (I2FE2ST)
   4 H+ + IscU with bound [2Fe-2S] cluster => [2Fe-2S] iron-sulfur cluster + IscU scaffold protein  (cytosol)
   Genes: WP_013361707.1 and WP_041487150.1

57. Molybdopterin adenylyltransferase (MPTAT), EC 2.7.7.75
   ATP + H+ + Molybdopterin => Adenylated molybdopterin + Diphosphate  (cytosol)
   Genes: WP_013361875.1

58. Bis-molybdenum cofactor synthase (BMOCOS)
   Molybdenum cofactor + Adenylated molybdopterin => AMP + Bis-molybdenum cofactor + Cu2+  (cytosol)
   Genes: WP_013361054.1

59. Bis-molybdopterin guanine dinucleotide synthase (single GDP) (BMOGDS1)
   Bis-molybdenum cofactor + GTP + H+ => Bis-molybdopterin mono-guanine dinucleotide + Diphosphate  (cytosol)
   Genes: WP_013361059.1

60. Bis-molybdopterin guanine dinucleotide synthase (BMOGDS2)
   Bis-molybdopterin mono-guanine dinucleotide + GTP + H+ => Bis-molybdopterin guanine dinucleotide + Diphosphate  (cytosol)
   Genes: WP_013361059.1

61. Molybdenum cofactor synthase (MOCOS)
   2 H+ + Molybdate + Adenylated molybdopterin => AMP + Cu2+ + H2O + Molybdenum cofactor  (cytosol)
   Genes: WP_013361054.1

62. 3,4-Dihydroxy-2-butanone-4-phosphate synthase (DB4PS), EC 4.1.99.12
   D-Ribulose 5-phosphate => 3,4-dihydroxy-2-butanone 4-phosphate + Formate + H+  (cytosol)
   Genes: WP_013360635.1

63. Riboflavin synthase (RBFSa), EC 2.5.1.78
   4-(1-D-Ribitylamino)-5-aminouracil + 3,4-dihydroxy-2-butanone 4-phosphate => 6,7-Dimethyl-8-(1-D-ribityl)lumazine + 2 H2O + Phosphate  (cytosol)
   Genes: WP_013360636.1

64. Riboflavin synthase (RBFSb), EC 2.5.1.9
   2 6,7-Dimethyl-8-(1-D-ribityl)lumazine => 4-(1-D-Ribitylamino)-5-aminouracil + Riboflavin  (cytosol)
   Genes: WP_013360636.1

65. Riboflavin kinase (RBFK), EC 2.7.1.26
   ATP + Riboflavin => ADP + FMN + H+  (cytosol)
   Genes: WP_013361899.1

66. FMN adenylyltransferase (FMNAT), EC 2.7.7.2
   ATP + FMN + H+ => FAD + Diphosphate  (cytosol)
   Genes: WP_013361899.1

67. Glutathione oxidoreductase (GTHOr), EC 1.8.1.7
   Oxidized glutathione + H+ + NADPH <=> 2 Reduced glutathione + NADP+  (cytosol)

68. GTP cyclohydrolase I (GTPCI), EC 3.5.4.16
   GTP + H2O => 2-Amino-4-hydroxy-6-(erythro-1,2,3-trihydroxypropyl)dihydropteridine triphosphate + Formate + H+  (cytosol)
   Genes: WP_013361974.1

69. Dihydroneopterin triphosphate pyrophosphatase (DNTPPA), EC 3.6.1.67
   2-Amino-4-hydroxy-6-(erythro-1,2,3-trihydroxypropyl)dihydropteridine triphosphate + H2O => Dihydroneopterin monophosphate + H+ + Diphosphate  (cytosol)
   Genes: WP_013360503.1 or WP_013361239.1 or WP_013362713.1

70. Dihydroneopterin monophosphate dephosphorylase (DNMPPA), EC 3.6.1.-
   Dihydroneopterin monophosphate + H2O => Dihydroneopterin + Phosphate  (cytosol)
   Genes: WP_013360503.1 or WP_013362713.1

71. Dihydroneopterin aldolase reversible (DHNPA2r), EC 4.1.2.25
   Dihydroneopterin <=> 6-hydroxymethyl dihydropterin + Glycolaldehyde  (cytosol)
   Genes: WP_013360685.1 or WP_013361972.1

72. 6-hydroxymethyl-dihydropterin pyrophosphokinase (HPPK2), EC 2.7.6.3
   6-hydroxymethyl dihydropterin + ATP => 6-hydroxymethyl-dihydropterin pyrophosphate + AMP + H+  (cytosol)
   Genes: WP_041487171.1

73. GTP cyclohydrolase II (25drapp) (GTPCII2), EC 3.5.4.25
   GTP + 3 H2O => 2,5-Diamino-6-(ribosylamino)-4-(3H)-pyrimidinone 5'-phosphate + Formate + 2 H+ + Diphosphate  (cytosol)
   Genes: WP_013360635.1

74. Diaminohydroxyphosphoribosylaminopryrimidine deaminase (25drapp) (DHPPDA2), EC 3.5.4.26
   2,5-Diamino-6-(ribosylamino)-4-(3H)-pyrimidinone 5'-phosphate + H+ + H2O => 5-Amino-6-(5'-phosphoribosylamino)uracil + Ammonium  (cytosol)

75. 5-amino-6-(5-phosphoribosylamino)uracil reductase (APRAUR), EC 1.1.1.193
   5-Amino-6-(5'-phosphoribosylamino)uracil + H+ + NADPH => 5-Amino-6-(5'-phosphoribitylamino)uracil + NADP+  (cytosol)
   Genes: WP_013360633.1

76. Pyrimidine phosphatase (PMDPHT), EC 3.1.3.-
   5-Amino-6-(5'-phosphoribitylamino)uracil + H2O => 4-(1-D-Ribitylamino)-5-aminouracil + Phosphate  (cytosol)

77. GTP diphosphokinase (GTPDPK), EC 2.7.6.5
   ATP + GTP => AMP + Guanosine 3'-diphosphate 5'-triphosphate + H+  (cytosol)
   Genes: WP_013361138.1 or WP_013361518.1

78. Guanosine 3'-diphosphate 5'-triphosphate 3'-diphosphatase (GDPTPDP), EC 3.1.7.2
   Guanosine 3'-diphosphate 5'-triphosphate + H2O => GTP + Diphosphate  (cytosol)

79. Hydroxymethylpyrimidine kinase (ATP) (HMPK1), EC 2.7.1.49
   4-Amino-5-hydroxymethyl-2-methylpyrimidine + ATP => 4-Amino-2-methyl-5-phosphomethylpyrimidine + ADP + H+  (cytosol)
   Genes: WP_013362222.1

80. NAD diphosphatase (NADDP), EC 3.6.1.9
   H2O + NAD+ => AMP + 2 H+ + NMN  (cytosol)
   Genes: WP_013360798.1

81. Nicotinamide-nucleotide adenylyltransferase (NMNAT), EC 2.7.7.18
   ATP + H+ + NMN => NAD+ + Diphosphate  (cytosol)
   Genes: WP_013361582.1

82. NAD kinase (NADK), EC 2.7.1.23
   ATP + NAD+ => ADP + H+ + NADP+  (cytosol)
   Genes: WP_013362150.1

83. NAD nucleosidase (NADN), EC 3.5.1.-
   H2O + NAD+ => ADPribose + H+ + Nicotinamide  (cytosol)

84. Nicotinamidase (NNAM), EC 3.5.1.19
   H2O + Nicotinamide => Nicotinate + Ammonium  (cytosol)
   Genes: WP_013362688.1

85. NAD synthase (nh3) (NADS1), EC 6.3.1.5
   ATP + Deamino-NAD+ + Ammonium => AMP + H+ + NAD+ + Diphosphate  (cytosol)
   Genes: WP_081455148.1

86. Naphthoate synthase (NPHS), EC 4.1.3.36
   O-Succinylbenzoyl-CoA => CoA + 1,4-Dihydroxy-2-naphthoate  (cytosol)

87. Octanoate non-lipoylated apo domain ligase (OCTNLL)
   ATP + H+ + Octanoate (n-C8:0) => AMP + Octanoate (protein bound) + Diphosphate  (cytosol)
   Genes: WP_013362284.1

88. Pantothenate kinase (PNTK), EC 2.7.1.33
   ATP + (R)-Pantothenate => D-4'-Phosphopantothenate + ADP + H+  (cytosol)
   Genes: WP_013361167.1

89. Phosphopantothenoylcysteine decarboxylase (PPCDC), EC 4.1.1.36
   N-((R)-4-Phosphopantothenoyl)-L-cysteine + H+ => CO2 + Pantetheine 4'-phosphate  (cytosol)

90. Pantetheine-phosphate adenylyltransferase (PTPATi), EC 2.7.7.3
   ATP + H+ + Pantetheine 4'-phosphate => Dephospho-CoA + Diphosphate  (cytosol)
   Genes: WP_013362051.1

91. Dephospho-CoA kinase (DPCOAK), EC 2.7.1.24
   ATP + Dephospho-CoA => ADP + CoA + H+  (cytosol)
   Genes: WP_013361619.1

92. 4-Hydroxy-L-threonine kinase (4HTHRK), EC 2.7.1
   4-Hydroxy-L-threonine + ATP => ADP + H+ + O-Phospho-4-hydroxy-L-threonine  (cytosol)

93. 4-Hydroxy-L-threonine synthase (4HTHRS), EC 4.2.3.1
   H2O + O-Phospho-4-hydroxy-L-threonine => 4-Hydroxy-L-threonine + Phosphate  (cytosol)
   Genes: WP_013362602.1

94. Pyridoxine 5-phosphate phosphatase (PDXPP), EC 3.1.3.74
   H2O + Pyridoxine 5'-phosphate => Phosphate + Pyridoxine  (cytosol)
   Genes: WP_013361319.1

95. Pyridoxine kinase (PYDXNK), EC 2.7.1.35
   ATP + Pyridoxine => ADP + H+ + Pyridoxine 5'-phosphate  (cytosol)